# Arginine biosynthesis - Leuconostoc mesenteroides subsp. mesenteroides J18
KEGG pathway lmm00220
Organism: Leuconostoc mesenteroides subsp. mesenteroides J18 (Prokaryotes > Bacteria > Bacilli > Leuconostoc)
The steps and any description are KEGG's general ones. This genome's genes are matched to them by orthology.
Class: Metabolism > Amino acid metabolism

Ornithine biosynthesis, glutamate => ornithine (module M00028, complete in this genome):
1) L-Glutamate => N-Acetyl-L-glutamate. Acetyl-CoA + L-Glutamate <=> CoA + N-Acetyl-L-glutamate (R00259, EC 2.3.1.1). Catalysed by glutamate N-acetyltransferase / amino-acid N-acetyltransferase: MI1_00195.
2) N-Acetyl-L-glutamate => N-Acetyl-L-glutamate 5-phosphate. ATP + N-Acetyl-L-glutamate <=> ADP + N-Acetyl-L-glutamate 5-phosphate (R02649, EC 2.7.2.8). Catalysed by acetylglutamate kinase: MI1_00190.
3) N-Acetyl-L-glutamate 5-phosphate => N-Acetyl-L-glutamate 5-semialdehyde. N-Acetyl-L-glutamate 5-semialdehyde + Orthophosphate + NADP+ <=> N-Acetyl-L-glutamate 5-phosphate + NADPH + H+ (R03443, EC 1.2.1.38). Catalysed by N-acetyl-gamma-glutamyl-phosphate reductase: MI1_00200.
4) N-Acetyl-L-glutamate 5-semialdehyde => N-Acetylornithine. N-Acetylornithine + 2-Oxoglutarate <=> N-Acetyl-L-glutamate 5-semialdehyde + L-Glutamate (R02283, EC 2.6.1.11). Catalysed by acetylornithine/N-succinyldiaminopimelate aminotransferase: argD (MI1_00185).
5) N-Acetylornithine <=> L-Ornithine. N-Acetylornithine + L-Glutamate <=> L-Ornithine + N-Acetyl-L-glutamate (R02282, EC 2.3.1.35). Catalysed by glutamate N-acetyltransferase / amino-acid N-acetyltransferase: MI1_00195.

Arginine biosynthesis, ornithine => arginine (module M00844, complete in this genome):
1) Carbamoyl phosphate + L-Ornithine => L-Citrulline. Carbamoyl phosphate + L-Ornithine <=> Orthophosphate + L-Citrulline (R01398, EC 2.1.3.3). Catalysed by ornithine carbamoyltransferase: MI1_06455.
2) L-Citrulline + L-Aspartate => N-(L-Arginino)succinate. ATP + L-Citrulline + L-Aspartate <=> AMP + Diphosphate + N-(L-Arginino)succinate (R01954, EC 6.3.4.5). Catalysed by argininosuccinate synthase: MI1_06465.
3) N-(L-Arginino)succinate => L-Arginine + Fumarate. N-(L-Arginino)succinate <=> Fumarate + L-Arginine (R01086, EC 4.3.2.1). Catalysed by argininosuccinate lyase: MI1_06460.

Ornithine-ammonia cycle (module M00978, partly present):
1) Ammonia => L-Glutamine. ATP + L-Glutamate + Ammonia <=> ADP + Orthophosphate + L-Glutamine (R00253, EC 6.3.1.2). Catalysed by glutamine synthetase: MI1_03275.
2) L-Glutamine => Carbamoyl phosphate. 2 ATP + L-Glutamine + HCO3- + H2O <=> 2 ADP + Orthophosphate + L-Glutamate + Carbamoyl phosphate (R00575, EC 6.3.5.5). Catalysed by carbamoyl-phosphate synthase large subunit: MI1_05355, MI1_06010; carbamoyl-phosphate synthase small subunit: MI1_05360, MI1_06015.
3) Carbamoyl phosphate => L-Citrulline. Reaction R01398 (MI1_06455), as in step 1 of module M00844.
4) L-Citrulline => N-(L-Arginino)succinate. Reaction R01954 (MI1_06465), as in step 2 of module M00844.
5) N-(L-Arginino)succinate => L-Arginine. Reaction R01086 (MI1_06460), as in step 3 of module M00844.
6) L-Arginine => CO2 + Ammonia. Reaction R13308. No gene is listed for this step.

Further reactions:
  L-Glutamine => Ammonia. L-Glutamine + H2O <=> L-Glutamate + Ammonia (R00256, EC 3.5.1.2, 6.3.5.5). Catalysed by carbamoyl-phosphate synthase large subunit: MI1_05355, MI1_06010; carbamoyl-phosphate synthase small subunit: MI1_05360, MI1_06015; phosphoribosylformylglycinamidine synthase subunit PurQ / glutaminase: MI1_03300.

Modules complete in this genome:
  Ornithine biosynthesis, glutamate => ornithine (M00028)
  Arginine biosynthesis, ornithine => arginine (M00844)
